Pathway: Vitamin B6 metabolism - Listeria monocytogenes SLCC2376 (serotype 4c)
KEGG pathway lmon00750
Organism: Listeria monocytogenes SLCC2376 (serotype 4c) (Prokaryotes > Bacteria > Bacilli > Listeria)
Derived from the reference map by orthology, which does not show that the pathway is active here.
Class: Metabolism > Metabolism of cofactors and vitamins

## Reactions
2-Oxo-3-hydroxy-4-phosphobutanoate <=> O-Phospho-4-hydroxy-L-threonine. O-Phospho-4-hydroxy-L-threonine + 2-Oxoglutarate <=> 2-Oxo-3-hydroxy-4-phosphobutanoate + L-Glutamate (R05085, EC 2.6.1.52). Catalysed by phosphoserine aminotransferase: serC (LMOSLCC2376_2724).
D-Ribose 5-phosphate + D-Glyceraldehyde 3-phosphate + L-Glutamine => Pyridoxal phosphate. D-Ribose 5-phosphate + D-Glyceraldehyde 3-phosphate + L-Glutamine <=> Pyridoxal phosphate + L-Glutamate + 3 H2O + Orthophosphate (R10089, EC 4.3.3.6). Catalysed by pyridoxal 5'-phosphate synthase pdxS subunit: pdxS (LMOSLCC2376_2057); pyridoxal 5'-phosphate synthase pdxT subunit: LMOSLCC2376_2058.
O-Phospho-4-hydroxy-L-threonine => 4-Hydroxy-L-threonine. O-Phospho-4-hydroxy-L-threonine + H2O <=> 4-Hydroxy-L-threonine + Orthophosphate (R05086, EC 4.2.3.1). Catalysed by threonine synthase: thrC (LMOSLCC2376_2440).
Pyridoxal => Pyridoxal phosphate. ATP + Pyridoxal <=> ADP + Pyridoxal phosphate (R00174, EC 2.7.1.35). Catalysed by pyridoxine kinase: thiD-2 (LMOSLCC2376_0638).
Pyridoxine => Pyridoxine phosphate. ATP + Pyridoxine <=> ADP + Pyridoxine phosphate (R01909, EC 2.7.1.35). Catalysed by pyridoxine kinase: thiD-2.
Pyridoxamine => Pyridoxamine phosphate. ATP + Pyridoxamine <=> ADP + Pyridoxamine phosphate (R02493, EC 2.7.1.35). Catalysed by pyridoxine kinase: thiD-2.

## Modules complete in this genome
Pyridoxal phosphate biosynthesis, R5P + glyceraldehyde-3P + glutamine => pyridoxal-P (M00916)
